One subsystem of Path2Models BMID000000142361, a genome-scale metabolic model of Helicobacter pylori 2017: 6 reactions and 12 genes.
The model assigns no subsystems; reactions are grouped by the KEGG pathway of their KEGG reaction, so a group may be only a fragment of its pathway. Arrows are two-way because the pipeline did not curate directions.

1. Acetyl-CoA:acetyl-CoA C-acetyltransferase, EC 2.3.1.16, 2.3.1.9
   CoA + acetoacetyl-CoA(4-) <-> 2 acetyl-CoA(4-)  (intracellular)
   Genes: hp2017_0684

2. Acetyl-CoA:carbon-dioxide ligase (ADP-forming), EC 6.4.1.2
   H(+) + malonyl-CoA(5-) + ADP + phosphate <-> acetyl-CoA(4-) + ATP + bicarbonate  (intracellular)
   Genes: hp2017_0541 or hp2017_0934 or hp2017_1036 or hp2017_1037

3. (2S,3R)-3-Hydroxybutane-1,2,3-tricarboxylate hydro-lyase, EC 4.2.1.99
   (2S,3R)-3-hydroxybutane-1,2,3-tricarboxylate <-> (Z)-but-2-ene-1,2,3-tricarboxylate + H2O  (intracellular)
   Genes: hp2017_0762

4. ATP:propanoate phosphotransferase, EC 2.7.2.1, 2.7.2.15
   ATP + propionate <-> propanoyl phosphate + ADP  (intracellular)
   Genes: hp2017_0887

5. propanoyl-CoA:phosphate propanoyltransferase, EC 2.3.1.8, 2.3.1.n10
   CoA + propanoyl phosphate <-> propionyl-CoA(4-) + phosphate  (intracellular)
   Genes: hp2017_0888

6. 2-oxobutanoate:ferredoxin 2-oxidoreductase (CoA-propanoylating), EC 1.2.7.1, 1.2.7.2
   2 H(+) + CO(2) + 2 reduced ferredoxin + propionyl-CoA(4-) <-> CoA + 2-oxobutanoate + 2 oxidized ferredoxin  (intracellular)
   Genes: hp2017_1060 or hp2017_1061 or hp2017_1062 or hp2017_1063

Subsystem: Propanoate metabolism